# Metabolic pathways - Campylobacter blaseri (part 1 of 5)
KEGG pathway cbla01100
Organism: Campylobacter blaseri (Prokaryotes > Bacteria > Campylobacterota > Campylobacter)
Derived from the reference map by orthology, which does not show that the pathway is active here.
Class: Pathway map

Valine/isoleucine biosynthesis, pyruvate => valine / 2-oxobutanoate => isoleucine (module M00019, complete in this genome)
(1) Pyruvate <=> (S)-2-Acetolactate. (S)-2-Acetolactate + CO2 <=> 2 Pyruvate (R00226, EC 2.2.1.6). Catalysed by acetolactate synthase I/II/III large subunit: ilvB (CBLAS_0543), ilvI (CBLAS_0883); acetolactate synthase I/III small subunit: ilvH (CBLAS_0884).
(2) (S)-2-Acetolactate <=> 3-Hydroxy-3-methyl-2-oxobutanoic acid (R05071, EC 1.1.1.86). Catalysed by ketol-acid reductoisomerase: ilvC (CBLAS_0641).
(3) 3-Hydroxy-3-methyl-2-oxobutanoic acid => (R)-2,3-Dihydroxy-3-methylbutanoate. (R)-2,3-Dihydroxy-3-methylbutanoate + NADP+ <=> 3-Hydroxy-3-methyl-2-oxobutanoic acid + NADPH + H+ (R04440, EC 1.1.1.86). Catalysed by ketol-acid reductoisomerase: ilvC.
* Alternative to steps 2-3: (S)-2-Acetolactate => (R)-2,3-Dihydroxy-3-methylbutanoate. (R)-2,3-Dihydroxy-3-methylbutanoate + NADP+ <=> (S)-2-Acetolactate + NADPH + H+ (R04439, EC 1.1.1.86). Catalysed by ketol-acid reductoisomerase: ilvC.
(4) (R)-2,3-Dihydroxy-3-methylbutanoate <=> 3-Methyl-2-oxobutanoic acid. (R)-2,3-Dihydroxy-3-methylbutanoate <=> 3-Methyl-2-oxobutanoic acid + H2O (R04441, EC 4.2.1.9). Catalysed by dihydroxy-acid dehydratase: ilvD (CBLAS_1852).
(5) 3-Methyl-2-oxobutanoic acid <=> L-Valine. L-Valine + 2-Oxoglutarate <=> 3-Methyl-2-oxobutanoic acid + L-Glutamate (R01214, EC 2.6.1.42). Catalysed by branched-chain amino acid aminotransferase: ilvE (CBLAS_0192).
(6) New starting compound: 2-Oxobutanoate <=> (S)-2-Aceto-2-hydroxybutanoate. Pyruvate + 2-Oxobutanoate <=> (S)-2-Aceto-2-hydroxybutanoate + CO2 (R08648, EC 2.2.1.6). Catalysed by acetolactate synthase I/II/III large subunit: ilvB, ilvI; acetolactate synthase I/III small subunit: ilvH.
(7) (S)-2-Aceto-2-hydroxybutanoate <=> (R)-3-Hydroxy-3-methyl-2-oxopentanoate (R05069, EC 1.1.1.86). Catalysed by ketol-acid reductoisomerase: ilvC.
(8) (R)-3-Hydroxy-3-methyl-2-oxopentanoate => (R)-2,3-Dihydroxy-3-methylpentanoate. (R)-2,3-Dihydroxy-3-methylpentanoate + NADP+ <=> (R)-3-Hydroxy-3-methyl-2-oxopentanoate + NADPH + H+ (R05068, EC 1.1.1.86). Catalysed by ketol-acid reductoisomerase: ilvC.
(9) (R)-2,3-Dihydroxy-3-methylpentanoate <=> (S)-3-Methyl-2-oxopentanoic acid. (R)-2,3-Dihydroxy-3-methylpentanoate <=> (S)-3-Methyl-2-oxopentanoic acid + H2O (R05070, EC 4.2.1.9). Catalysed by dihydroxy-acid dehydratase: ilvD.
(10) (S)-3-Methyl-2-oxopentanoic acid <=> L-Isoleucine. L-Isoleucine + 2-Oxoglutarate <=> (S)-3-Methyl-2-oxopentanoic acid + L-Glutamate (R02199, EC 2.6.1.42). Catalysed by branched-chain amino acid aminotransferase: ilvE.

Heme biosynthesis, plants and bacteria, glutamate => heme (module M00121, complete in this genome)
(1) L-Glutamate <=> L-Glutamyl-tRNA(Glu). tRNA(Glu) + L-Glutamate + ATP <=> L-Glutamyl-tRNA(Glu) + Diphosphate + AMP (R05578, EC 6.1.1.17). Catalysed by glutamyl-tRNA synthetase: gltX1 (CBLAS_1246), gltX2 (CBLAS_1654).
(2) L-Glutamyl-tRNA(Glu) <=> (S)-4-Amino-5-oxopentanoate. L-Glutamyl-tRNA(Glu) + NADPH + H+ <=> (S)-4-Amino-5-oxopentanoate + tRNA(Glu) + NADP+ (R04109, EC 1.2.1.70). Catalysed by glutamyl-tRNA reductase: hemA (CBLAS_1091).
(3) (S)-4-Amino-5-oxopentanoate <=> 5-Aminolevulinate. 5-Aminolevulinate <=> (S)-4-Amino-5-oxopentanoate (R02272, EC 5.4.3.8). Catalysed by glutamate-1-semialdehyde 2,1-aminomutase: hemL (CBLAS_1230).
(4) 5-Aminolevulinate <=> Porphobilinogen. 2 5-Aminolevulinate <=> Porphobilinogen + 2 H2O (R00036, EC 4.2.1.24). Catalysed by porphobilinogen synthase: hemB (CBLAS_0422).
(5) Porphobilinogen <=> Hydroxymethylbilane. 4 Porphobilinogen + H2O <=> Hydroxymethylbilane + 4 Ammonia (R00084, EC 2.5.1.61). Catalysed by hydroxymethylbilane synthase: hemC (CBLAS_1088).
(6) Hydroxymethylbilane <=> Uroporphyrinogen III. Hydroxymethylbilane <=> Uroporphyrinogen III + H2O (R03165, EC 4.2.1.75). Catalysed by uroporphyrinogen-III synthase: hemD (CBLAS_0518).
(7) Uroporphyrinogen III <=> Coproporphyrinogen III. Uroporphyrinogen III <=> Coproporphyrinogen III + 4 CO2 (R03197, EC 4.1.1.37). Catalysed by uroporphyrinogen decarboxylase: hemE (CBLAS_1469).
(8) Coproporphyrinogen III <=> Protoporphyrinogen IX. Coproporphyrinogen III + 2 S-Adenosyl-L-methionine <=> Protoporphyrinogen IX + 2 CO2 + 2 L-Methionine + 2 5'-Deoxyadenosine (R06895, EC 1.3.98.3). Catalysed by oxygen-independent coproporphyrinogen III oxidase: hemN2 (CBLAS_0425).
(9) Protoporphyrinogen IX <=> Protoporphyrin. Protoporphyrinogen IX + 3 Oxygen <=> Protoporphyrin + 3 Hydrogen peroxide (R03222, EC 1.3.3.4). Catalysed by protoporphyrinogen/coproporphyrinogen III oxidase: hemG (CBLAS_1083).
(10) Protoporphyrin <=> Heme. Protoporphyrin + Fe2+ <=> Heme + 2 H+ (R00310, EC 4.98.1.1). Catalysed by protoporphyrin/coproporphyrin ferrochelatase: hemH (CBLAS_0585).

Deoxyribonucleotide biosynthesis, ADP/GDP/CDP/UDP => dATP/dGTP/dCTP/dUTP (module M00053, complete in this genome)
(1) ADP <=> dADP. dADP + Thioredoxin disulfide + H2O <=> Thioredoxin + ADP (R02017, EC 1.17.4.1). Catalysed by ribonucleoside-diphosphate reductase alpha chain: nrdA (CBLAS_0052); ribonucleoside-diphosphate reductase beta chain: nrdB (CBLAS_0047).
(2) dADP <=> dATP. ATP + dADP <=> ADP + dATP (R01137, EC 2.7.4.6). Catalysed by nucleoside-diphosphate kinase: ndk (CBLAS_0238).
(3) New starting compound: GDP <=> dGDP. dGDP + Thioredoxin disulfide + H2O <=> GDP + Thioredoxin (R02019, EC 1.17.4.1). Catalysed by ribonucleoside-diphosphate reductase alpha chain: nrdA; ribonucleoside-diphosphate reductase beta chain: nrdB.
(4) dGDP <=> dGTP. ATP + dGDP <=> ADP + dGTP (R01857, EC 2.7.4.6). Catalysed by nucleoside-diphosphate kinase: ndk.
(5) New starting compound: CDP <=> dCDP. dCDP + Thioredoxin disulfide + H2O <=> Thioredoxin + CDP (R02024, EC 1.17.4.1). Catalysed by ribonucleoside-diphosphate reductase alpha chain: nrdA; ribonucleoside-diphosphate reductase beta chain: nrdB.
(6) dCDP <=> dCTP. ATP + dCDP <=> ADP + dCTP (R02326, EC 2.7.4.6). Catalysed by nucleoside-diphosphate kinase: ndk.
(7) New starting compound: UDP <=> dUDP. dUDP + Thioredoxin disulfide + H2O <=> Thioredoxin + UDP (R02018, EC 1.17.4.1). Catalysed by ribonucleoside-diphosphate reductase alpha chain: nrdA; ribonucleoside-diphosphate reductase beta chain: nrdB.
(8) dUDP <=> dUTP. ATP + dUDP <=> ADP + dUTP (R02331, EC 2.7.4.6). Catalysed by nucleoside-diphosphate kinase: ndk.

Gluconeogenesis, oxaloacetate => fructose-6P (module M00003, complete in this genome)
(1) Oxaloacetate <=> Phosphoenolpyruvate. ATP + Oxaloacetate <=> ADP + Phosphoenolpyruvate + CO2 (R00341, EC 4.1.1.49). Catalysed by phosphoenolpyruvate carboxykinase (ATP): pckA (CBLAS_0529).
(2) Phosphoenolpyruvate <=> 2-Phospho-D-glycerate. 2-Phospho-D-glycerate <=> Phosphoenolpyruvate + H2O (R00658, EC 4.2.1.11). Catalysed by enolase 1/2/3: eno (CBLAS_1684).
(3) 2-Phospho-D-glycerate <=> 3-Phospho-D-glycerate (R01518, EC 5.4.2.12). Catalysed by 2,3-bisphosphoglycerate-independent phosphoglycerate mutase: pgm (CBLAS_0272).
(4) 3-Phospho-D-glycerate <=> 3-Phospho-D-glyceroyl phosphate. ATP + 3-Phospho-D-glycerate <=> ADP + 3-Phospho-D-glyceroyl phosphate (R01512, EC 2.7.2.3). Catalysed by phosphoglycerate kinase: pgk (CBLAS_0326).
(5) 3-Phospho-D-glyceroyl phosphate <=> D-Glyceraldehyde 3-phosphate. D-Glyceraldehyde 3-phosphate + Orthophosphate + NAD+ <=> 3-Phospho-D-glyceroyl phosphate + NADH + H+ (R01061, EC 1.2.1.12). Catalysed by glyceraldehyde 3-phosphate dehydrogenase (phosphorylating): gapA (CBLAS_0325).
(6) D-Glyceraldehyde 3-phosphate <=> Glycerone phosphate (R01015, EC 5.3.1.1). Catalysed by triosephosphate isomerase (TIM): tpiA (CBLAS_0327).
(7) Glycerone phosphate + D-Glyceraldehyde 3-phosphate <=> D-Fructose 1,6-bisphosphate. D-Fructose 1,6-bisphosphate <=> Glycerone phosphate + D-Glyceraldehyde 3-phosphate (R01068, EC 4.1.2.13). Catalysed by fructose-bisphosphate aldolase, class II: fbaA (CBLAS_0689).
(8) D-Fructose 1,6-bisphosphate <=> D-Fructose 6-phosphate. D-Fructose 1,6-bisphosphate + H2O <=> D-Fructose 6-phosphate + Orthophosphate (R00762, EC 3.1.3.11). Catalysed by fructose-1,6-bisphosphatase I: fbp (CBLAS_1242).

PreQ1 biosynthesis, GTP => 7-Aminomethyl-7-deazaguanine (module M00988, complete in this genome)
(1) GTP <=> Formamidopyrimidine nucleoside triphosphate. GTP + H2O <=> Formamidopyrimidine nucleoside triphosphate (R00428, EC 3.5.4.16). Catalysed by GTP cyclohydrolase IA: folE (CBLAS_0131); GTP cyclohydrolase I: CBLAS_0560.
(2) Formamidopyrimidine nucleoside triphosphate <=> 2,5-Diaminopyrimidine nucleoside triphosphate. Formamidopyrimidine nucleoside triphosphate + H2O <=> 2,5-Diaminopyrimidine nucleoside triphosphate + Formate (R05046, EC 3.5.4.16). Catalysed by GTP cyclohydrolase IA: folE; GTP cyclohydrolase I: CBLAS_0560.
(3) 2,5-Diaminopyrimidine nucleoside triphosphate <=> 2,5-Diamino-6-(5'-triphosphoryl-3',4'-trihydroxy-2'-oxopentyl)-amino-4-oxopyrimidine (R05048, EC 3.5.4.16). Catalysed by GTP cyclohydrolase IA: folE; GTP cyclohydrolase I: CBLAS_0560.
(4) 2,5-Diamino-6-(5'-triphosphoryl-3',4'-trihydroxy-2'-oxopentyl)-amino-4-oxopyrimidine <=> 7,8-Dihydroneopterin 3'-triphosphate. 7,8-Dihydroneopterin 3'-triphosphate + H2O <=> 2,5-Diamino-6-(5'-triphosphoryl-3',4'-trihydroxy-2'-oxopentyl)-amino-4-oxopyrimidine (R04639, EC 3.5.4.16). Catalysed by GTP cyclohydrolase IA: folE; GTP cyclohydrolase I: CBLAS_0560.
(5) 7,8-Dihydroneopterin 3'-triphosphate <=> 6-Carboxy-5,6,7,8-tetrahydropterin. 7,8-Dihydroneopterin 3'-triphosphate + H2O <=> 6-Carboxy-5,6,7,8-tetrahydropterin + Acetaldehyde + Triphosphate (R09959, EC 4.1.2.50). Catalysed by 6-pyruvoyltetrahydropterin/6-carboxytetrahydropterin synthase: queD (CBLAS_0169).
(6) 6-Carboxy-5,6,7,8-tetrahydropterin <=> 7-Carboxy-7-carbaguanine. 6-Carboxy-5,6,7,8-tetrahydropterin <=> 7-Carboxy-7-carbaguanine + Ammonia (R10002, EC 4.3.99.3). Catalysed by 7-carboxy-7-deazaguanine synthase: queE (CBLAS_0168).
(7) 7-Carboxy-7-carbaguanine <=> 7-Cyano-7-carbaguanine. 2 ATP + Ammonia + 7-Carboxy-7-carbaguanine <=> 2 AMP + 2 Diphosphate + 7-Cyano-7-carbaguanine (R09978, EC 6.3.4.20). Catalysed by 7-cyano-7-deazaguanine synthase: queC (CBLAS_1254).
(8) 7-Cyano-7-carbaguanine <=> 7-Aminomethyl-7-carbaguanine. 7-Aminomethyl-7-carbaguanine + 2 NADP+ <=> 7-Cyano-7-carbaguanine + 2 NADPH + 2 H+ (R07605, EC 1.7.1.13). Catalysed by 7-cyano-7-deazaguanine reductase: queF (CBLAS_0005).

Shikimate pathway, phosphoenolpyruvate + erythrose-4P => chorismate (module M00022, complete in this genome)
(1) Phosphoenolpyruvate + D-Erythrose 4-phosphate <=> 2-Dehydro-3-deoxy-D-arabino-heptonate 7-phosphate. Phosphoenolpyruvate + D-Erythrose 4-phosphate + H2O <=> 2-Dehydro-3-deoxy-D-arabino-heptonate 7-phosphate + Orthophosphate (R01826, EC 2.5.1.54). Catalysed by 3-deoxy-7-phosphoheptulonate synthase: aroG (CBLAS_0738).
(2) 2-Dehydro-3-deoxy-D-arabino-heptonate 7-phosphate <=> 3-Dehydroquinate. 2-Dehydro-3-deoxy-D-arabino-heptonate 7-phosphate <=> 3-Dehydroquinate + Orthophosphate (R03083, EC 4.2.3.4). Catalysed by 3-dehydroquinate synthase: aroB (CBLAS_0765).
(3) 3-Dehydroquinate <=> 3-Dehydroshikimate. 3-Dehydroquinate <=> 3-Dehydroshikimate + H2O (R03084, EC 4.2.1.10). Catalysed by 3-dehydroquinate dehydratase II: aroD (CBLAS_1494).
(4) 3-Dehydroshikimate <=> Shikimate. Shikimate + NADP+ <=> 3-Dehydroshikimate + NADPH + H+ (R02413, EC 1.1.1.25). Catalysed by shikimate dehydrogenase: aroE (CBLAS_0309).
(5) Shikimate <=> Shikimate 3-phosphate. ATP + Shikimate <=> ADP + Shikimate 3-phosphate (R02412, EC 2.7.1.71). Catalysed by shikimate kinase: aroK (CBLAS_0342).
(6) Shikimate 3-phosphate <=> 5-O-(1-Carboxyvinyl)-3-phosphoshikimate. Phosphoenolpyruvate + Shikimate 3-phosphate <=> Orthophosphate + 5-O-(1-Carboxyvinyl)-3-phosphoshikimate (R03460, EC 2.5.1.19). Catalysed by 3-phosphoshikimate 1-carboxyvinyltransferase: aroA (CBLAS_0535).
(7) 5-O-(1-Carboxyvinyl)-3-phosphoshikimate <=> Chorismate. 5-O-(1-Carboxyvinyl)-3-phosphoshikimate <=> Chorismate + Orthophosphate (R01714, EC 4.2.3.5). Catalysed by chorismate synthase: aroC (CBLAS_1823).

Citrate cycle, first carbon oxidation, oxaloacetate => 2-oxoglutarate (module M00010, complete in this genome)
(1) Oxaloacetate + Acetyl-CoA <=> Citrate. Citrate + CoA <=> Acetyl-CoA + H2O + Oxaloacetate (R00351, EC 2.3.3.1). Catalysed by citrate synthase: gltA (CBLAS_1678).
(2) Citrate <=> Isocitrate. Citrate <=> cis-Aconitate + H2O (R01325, EC 4.2.1.3). Catalysed by aconitate hydratase 2 / 2-methylisocitrate dehydratase: acnB (CBLAS_0746). Then: Isocitrate <=> cis-Aconitate + H2O (R01900, EC 4.2.1.3). Catalysed by aconitate hydratase 2 / 2-methylisocitrate dehydratase: acnB. Alternatively: Citrate <=> Isocitrate (R01324, EC 4.2.1.3). Catalysed by aconitate hydratase 2 / 2-methylisocitrate dehydratase: acnB.
(3) Isocitrate <=> 2-Oxoglutarate. Isocitrate + NADP+ <=> Oxalosuccinate + NADPH + H+ (R01899, EC 1.1.1.42). Catalysed by isocitrate dehydrogenase: icd (CBLAS_0847). Then: Oxalosuccinate <=> 2-Oxoglutarate + CO2 (R00268, EC 1.1.1.42). Catalysed by isocitrate dehydrogenase: icd. Alternatively: Isocitrate + NADP+ <=> 2-Oxoglutarate + CO2 + NADPH + H+ (R00267, EC 1.1.1.42). Catalysed by isocitrate dehydrogenase: icd.

UDP-MurNAc biosynthesis, Fru-6P => UDP-MurNAc (module M00995, complete in this genome)
(1) D-Fructose 6-phosphate <=> D-Glucosamine 6-phosphate. L-Glutamine + D-Fructose 6-phosphate <=> L-Glutamate + D-Glucosamine 6-phosphate (R00768, EC 2.6.1.16). Catalysed by glutamine---fructose-6-phosphate transaminase (isomerizing): glmS (CBLAS_1009).
(2) D-Glucosamine 6-phosphate <=> alpha-D-Glucosamine 1-phosphate. alpha-D-Glucosamine 1-phosphate <=> D-Glucosamine 6-phosphate (R02060, EC 5.4.2.10). Catalysed by phosphoglucosamine mutase: glmM (CBLAS_0079).
(3) alpha-D-Glucosamine 1-phosphate <=> N-Acetyl-alpha-D-glucosamine 1-phosphate. Acetyl-CoA + alpha-D-Glucosamine 1-phosphate <=> CoA + N-Acetyl-alpha-D-glucosamine 1-phosphate (R05332, EC 2.3.1.157). Catalysed by bifunctional UDP-N-acetylglucosamine pyrophosphorylase / glucosamine-1-phosphate N-acetyltransferase: glmU (CBLAS_0758).
(4) N-Acetyl-alpha-D-glucosamine 1-phosphate <=> UDP-N-acetyl-alpha-D-glucosamine. UTP + N-Acetyl-alpha-D-glucosamine 1-phosphate <=> Diphosphate + UDP-N-acetyl-alpha-D-glucosamine (R00416, EC 2.7.7.23). Catalysed by bifunctional UDP-N-acetylglucosamine pyrophosphorylase / glucosamine-1-phosphate N-acetyltransferase: glmU.
(5) UDP-N-acetyl-alpha-D-glucosamine <=> UDP-N-acetyl-3-(1-carboxyvinyl)-D-glucosamine. Phosphoenolpyruvate + UDP-N-acetyl-alpha-D-glucosamine <=> UDP-N-acetyl-3-(1-carboxyvinyl)-D-glucosamine + Orthophosphate (R00660, EC 2.5.1.7). Catalysed by UDP-N-acetylglucosamine 1-carboxyvinyltransferase: murA (CBLAS_0985).
(6) UDP-N-acetyl-3-(1-carboxyvinyl)-D-glucosamine <=> UDP-N-acetylmuramate. UDP-N-acetylmuramate + NAD+ <=> UDP-N-acetyl-3-(1-carboxyvinyl)-D-glucosamine + NADH + H+ (R03191, EC 1.3.1.98). Catalysed by UDP-N-acetylmuramate dehydrogenase: murB (CBLAS_1681). Alternatively: UDP-N-acetylmuramate + NADP+ <=> UDP-N-acetyl-3-(1-carboxyvinyl)-D-glucosamine + NADPH + H+ (R03192, EC 1.3.1.98). Catalysed by UDP-N-acetylmuramate dehydrogenase: murB.

Tryptophan biosynthesis, chorismate => tryptophan (module M00023, complete in this genome)
(1) Chorismate <=> Anthranilate. Chorismate + Ammonia <=> Anthranilate + Pyruvate + H2O (R00985, EC 4.1.3.27). Catalysed by anthranilate synthase component I: trpE (CBLAS_0772); anthranilate synthase component II: pabA (CBLAS_0773); anthranilate synthase/phosphoribosyltransferase: trpD (CBLAS_0774). Alternatively: Chorismate + L-Glutamine <=> Anthranilate + Pyruvate + L-Glutamate (R00986, EC 4.1.3.27). Catalysed by anthranilate synthase component I: trpE; anthranilate synthase component II: pabA; anthranilate synthase/phosphoribosyltransferase: trpD.
(2) Anthranilate <=> N-(5-Phospho-D-ribosyl)anthranilate. N-(5-Phospho-D-ribosyl)anthranilate + Diphosphate <=> Anthranilate + 5-Phospho-alpha-D-ribose 1-diphosphate (R01073, EC 2.4.2.18). Catalysed by anthranilate synthase/phosphoribosyltransferase: trpD.
(3) N-(5-Phospho-D-ribosyl)anthranilate <=> 1-(2-Carboxyphenylamino)-1-deoxy-D-ribulose 5-phosphate (R03509, EC 5.3.1.24). Catalysed by phosphoribosylanthranilate isomerase: trpF (CBLAS_0775).
(4) 1-(2-Carboxyphenylamino)-1-deoxy-D-ribulose 5-phosphate <=> Indoleglycerol phosphate. 1-(2-Carboxyphenylamino)-1-deoxy-D-ribulose 5-phosphate <=> Indoleglycerol phosphate + CO2 + H2O (R03508, EC 4.1.1.48). Catalysed by indole-3-glycerol phosphate synthase: trpC (CBLAS_1069).
(5) Indoleglycerol phosphate <=> L-Tryptophan. L-Serine + Indoleglycerol phosphate <=> L-Tryptophan + D-Glyceraldehyde 3-phosphate + H2O (R02722, EC 4.2.1.20). Catalysed by tryptophan synthase alpha chain: trpA (CBLAS_0777); tryptophan synthase beta chain: trpB (CBLAS_0776).

Threonine biosynthesis, aspartate => homoserine => threonine (module M00018, complete in this genome)
(1) L-Aspartate <=> 4-Phospho-L-aspartate. ATP + L-Aspartate <=> ADP + 4-Phospho-L-aspartate (R00480, EC 2.7.2.4). Catalysed by aspartate kinase: lysC (CBLAS_0651).
(2) 4-Phospho-L-aspartate <=> L-Aspartate 4-semialdehyde. L-Aspartate 4-semialdehyde + Orthophosphate + NADP+ <=> 4-Phospho-L-aspartate + NADPH + H+ (R02291, EC 1.2.1.11). Catalysed by aspartate-semialdehyde dehydrogenase: asd (CBLAS_1472).
(3) L-Aspartate 4-semialdehyde <=> L-Homoserine. L-Homoserine + NAD+ <=> L-Aspartate 4-semialdehyde + NADH + H+ (R01773, EC 1.1.1.3). Catalysed by homoserine dehydrogenase: hom (CBLAS_0178). Alternatively: L-Homoserine + NADP+ <=> L-Aspartate 4-semialdehyde + NADPH + H+ (R01775, EC 1.1.1.3). Catalysed by homoserine dehydrogenase: hom.
(4) L-Homoserine <=> O-Phospho-L-homoserine. ATP + L-Homoserine <=> ADP + O-Phospho-L-homoserine (R01771, EC 2.7.1.39). Catalysed by homoserine kinase: thrB (CBLAS_1503).
(5) O-Phospho-L-homoserine <=> L-Threonine. O-Phospho-L-homoserine + H2O <=> L-Threonine + Orthophosphate (R01466, EC 4.2.3.1). Catalysed by threonine synthase: thrC (CBLAS_0679).

Guanine ribonucleotide biosynthesis, IMP => GDP,GTP (module M00050, complete in this genome)
(1) IMP <=> Xanthosine 5'-phosphate. IMP + NAD+ + H2O <=> Xanthosine 5'-phosphate + NADH + H+ (R01130, EC 1.1.1.205). Catalysed by IMP dehydrogenase: guaB (CBLAS_0458).
(2) Xanthosine 5'-phosphate <=> GMP. ATP + Xanthosine 5'-phosphate + Ammonia <=> AMP + Diphosphate + GMP (R01230, EC 6.3.5.2). Catalysed by GMP synthase (glutamine-hydrolysing): guaA (CBLAS_0501). Alternatively: ATP + Xanthosine 5'-phosphate + L-Glutamine + H2O <=> AMP + Diphosphate + GMP + L-Glutamate (R01231, EC 6.3.5.2). Catalysed by GMP synthase (glutamine-hydrolysing): guaA.
(3) GMP <=> GDP. ATP + GMP <=> ADP + GDP (R00332, EC 2.7.4.8). Catalysed by guanylate kinase: gmk (CBLAS_0415).
(4) GDP <=> GTP. ATP + GDP <=> ADP + GTP (R00330, EC 2.7.4.6). Catalysed by nucleoside-diphosphate kinase: ndk.

Pyrimidine ribonucleotide biosynthesis, UMP => UDP/UTP,CDP/CTP (module M00052, complete in this genome)
(1) UMP <=> UDP. ATP + UMP <=> ADP + UDP (R00158, EC 2.7.4.22). Catalysed by uridylate kinase: pyrH (CBLAS_1282).
(2) UDP <=> UTP. ATP + UDP <=> ADP + UTP (R00156, EC 2.7.4.6). Catalysed by nucleoside-diphosphate kinase: ndk.
(3) UTP <=> CTP. ATP + UTP + Ammonia <=> ADP + Orthophosphate + CTP (R00571, EC 6.3.4.2). Catalysed by CTP synthase: pyrG (CBLAS_0042). Alternatively: ATP + UTP + L-Glutamine + H2O <=> ADP + Orthophosphate + CTP + L-Glutamate (R00573, EC 6.3.4.2). Catalysed by CTP synthase: pyrG.
(4) CTP <=> CDP. ATP + CDP <=> ADP + CTP (R00570, EC 2.7.4.6). Catalysed by nucleoside-diphosphate kinase: ndk.

ADP-LDmanHep biosynthesis, sedoheptulose-7P => ADP-LDmanHep (module M00064, complete in this genome)
(1) Sedoheptulose 7-phosphate <=> D-glycero-beta-D-manno-Heptose 7-phosphate (R05645, EC 5.3.1.28). Catalysed by D-sedoheptulose 7-phosphate isomerase: gmhA (CBLAS_1139).
(2) D-glycero-beta-D-manno-Heptose 7-phosphate <=> D-glycero-beta-D-manno-Heptose 1,7-bisphosphate. ATP + D-glycero-beta-D-manno-Heptose 7-phosphate <=> ADP + D-glycero-beta-D-manno-Heptose 1,7-bisphosphate (R05646, EC 2.7.1.167). Catalysed by D-beta-D-heptose 7-phosphate kinase / D-beta-D-heptose 1-phosphate adenosyltransferase: waaE (CBLAS_1140).
(3) D-glycero-beta-D-manno-Heptose 1,7-bisphosphate <=> D-glycero-beta-D-manno-Heptose 1-phosphate. D-glycero-beta-D-manno-Heptose 1,7-bisphosphate + H2O <=> D-glycero-beta-D-manno-Heptose 1-phosphate + Orthophosphate (R05647, EC 3.1.3.82). Catalysed by D-glycero-D-manno-heptose 1,7-bisphosphate phosphatase: gmhB (CBLAS_1142).
(4) D-glycero-beta-D-manno-Heptose 1-phosphate <=> ADP-D-glycero-beta-D-manno-heptose. ATP + D-glycero-beta-D-manno-Heptose 1-phosphate <=> Diphosphate + ADP-D-glycero-beta-D-manno-heptose (R05644, EC 2.7.7.70). Catalysed by D-beta-D-heptose 7-phosphate kinase / D-beta-D-heptose 1-phosphate adenosyltransferase: waaE.
(5) ADP-D-glycero-beta-D-manno-heptose <=> ADP-L-glycero-beta-D-manno-heptose (R05176, EC 5.1.3.20). Catalysed by ADP-L-glycero-D-manno-heptose 6-epimerase: waaD (CBLAS_1141).

Pentose phosphate pathway, non-oxidative phase, fructose-6P => ribose-5P (module M00007, complete in this genome)
(1) D-Fructose 6-phosphate + D-Glyceraldehyde 3-phosphate <=> D-Erythrose 4-phosphate + D-Xylulose 5-phosphate (R01067, EC 2.2.1.1). Catalysed by transketolase: tkt (CBLAS_1716).
(2) D-Erythrose 4-phosphate + D-Fructose 6-phosphate <=> Sedoheptulose 7-phosphate + D-Glyceraldehyde 3-phosphate. Sedoheptulose 7-phosphate + D-Glyceraldehyde 3-phosphate <=> D-Erythrose 4-phosphate + D-Fructose 6-phosphate (R08575, EC 2.2.1.2). Catalysed by transaldolase: tal (CBLAS_0220).
(3) Sedoheptulose 7-phosphate + D-Glyceraldehyde 3-phosphate <=> D-Ribose 5-phosphate + D-Xylulose 5-phosphate (R01641, EC 2.2.1.1). Catalysed by transketolase: tkt.
(4) D-Xylulose 5-phosphate <=> D-Ribulose 5-phosphate. D-Ribulose 5-phosphate <=> D-Xylulose 5-phosphate (R01529, EC 5.1.3.1). Catalysed by ribulose-phosphate 3-epimerase: rpe (CBLAS_0622).
(5) D-Ribulose 5-phosphate <=> D-Ribose 5-phosphate. D-Ribose 5-phosphate <=> D-Ribulose 5-phosphate (R01056, EC 5.3.1.6). Catalysed by ribose 5-phosphate isomerase B: rpiB (CBLAS_1234).

Coenzyme A biosynthesis, pantothenate => CoA (module M00120, complete in this genome)
(1) Pantothenate <=> D-4'-Phosphopantothenate. ATP + Pantothenate <=> ADP + D-4'-Phosphopantothenate (R03018, EC 2.7.1.33). Catalysed by type III pantothenate kinase: coaX (CBLAS_0320).
(2) D-4'-Phosphopantothenate <=> (R)-4'-Phosphopantothenoyl-L-cysteine. CTP + D-4'-Phosphopantothenate + L-Cysteine <=> CMP + Diphosphate + (R)-4'-Phosphopantothenoyl-L-cysteine (R04231, EC 6.3.2.5). Catalysed by phosphopantothenoylcysteine decarboxylase / phosphopantothenate---cysteine ligase: dfp (CBLAS_0757).
(3) (R)-4'-Phosphopantothenoyl-L-cysteine <=> Pantetheine 4'-phosphate. (R)-4'-Phosphopantothenoyl-L-cysteine <=> Pantetheine 4'-phosphate + CO2 (R03269, EC 4.1.1.36). Catalysed by phosphopantothenoylcysteine decarboxylase / phosphopantothenate---cysteine ligase: dfp.
(4) Pantetheine 4'-phosphate <=> Dephospho-CoA. ATP + Pantetheine 4'-phosphate <=> Diphosphate + Dephospho-CoA (R03035, EC 2.7.7.3). Catalysed by pantetheine-phosphate adenylyltransferase: coaD (CBLAS_0988).
(5) Dephospho-CoA <=> CoA. ATP + Dephospho-CoA <=> ADP + CoA (R00130, EC 2.7.1.24). Catalysed by dephospho-CoA kinase: coaE (CBLAS_0085).

Molybdenum cofactor biosynthesis, GTP => molybdenum cofactor (module M00880, complete in this genome)
(1) GTP <=> (8S)-3',8-Cyclo-7,8-dihydroguanosine 5'-triphosphate. GTP + S-Adenosyl-L-methionine + Reduced acceptor <=> (8S)-3',8-Cyclo-7,8-dihydroguanosine 5'-triphosphate + 5'-Deoxyadenosine + L-Methionine + Acceptor (R09394, EC 4.1.99.22). Catalysed by GTP 3',8-cyclase: moaA (CBLAS_0167).
(2) (8S)-3',8-Cyclo-7,8-dihydroguanosine 5'-triphosphate <=> Precursor Z. (8S)-3',8-Cyclo-7,8-dihydroguanosine 5'-triphosphate + H2O <=> Precursor Z + Diphosphate (R11372, EC 4.6.1.17). Catalysed by cyclic pyranopterin monophosphate synthase: moaC (CBLAS_1713).
(3) Precursor Z <=> Molybdopterin. Precursor Z + 2 Thiocarboxy-[sulfur-carrier protein] <=> Molybdopterin + 2 Sulfur-carrier protein (R09395, EC 2.8.1.12). Catalysed by molybdopterin synthase catalytic subunit: moaE (CBLAS_1603).
(4) Molybdopterin <=> Adenylated molybdopterin. ATP + Molybdopterin <=> Diphosphate + Adenylated molybdopterin (R09726, EC 2.7.7.75). Catalysed by molybdopterin adenylyltransferase: mogA (CBLAS_0769).
(5) Adenylated molybdopterin <=> Molybdoenzyme molybdenum cofactor. Adenylated molybdopterin + Molybdate <=> Molybdoenzyme molybdenum cofactor + AMP + H2O (R09735, EC 2.10.1.1). Catalysed by molybdopterin molybdotransferase: moeA1 (CBLAS_0986), moeA2 (CBLAS_1604).

UDP-ManNAc3NAcA biosynthesis, UDP-GlcNAc => UDP-ManNAc3NAcA (module M01035, complete in this genome)
(1) UDP-N-acetyl-alpha-D-glucosamine <=> UDP-N-acetyl-2-amino-2-deoxy-D-glucuronate. UDP-N-acetyl-alpha-D-glucosamine + 2 NAD+ + H2O <=> UDP-N-acetyl-2-amino-2-deoxy-D-glucuronate + 2 NADH + 2 H+ (R00421, EC 1.1.1.136). Catalysed by UDP-N-acetyl-D-glucosamine/UDP-N-acetyl-D-galactosamine dehydrogenase: CBLAS_0710.
(2) UDP-N-acetyl-2-amino-2-deoxy-D-glucuronate <=> UDP-2-acetamido-2-deoxy-alpha-D-ribo-hex-3-uluronate. UDP-N-acetyl-2-amino-2-deoxy-D-glucuronate + NAD+ <=> UDP-2-acetamido-2-deoxy-alpha-D-ribo-hex-3-uluronate + NADH + H+ (R10140, EC 1.1.1.335). Catalysed by UDP-N-acetyl-2-amino-2-deoxyglucuronate dehydrogenase: CBLAS_0711.
(3) UDP-2-acetamido-2-deoxy-alpha-D-ribo-hex-3-uluronate <=> UDP-2-acetamido-3-amino-2,3-dideoxy-alpha-D-glucuronate. UDP-2-acetamido-2-deoxy-alpha-D-ribo-hex-3-uluronate + L-Glutamate <=> UDP-2-acetamido-3-amino-2,3-dideoxy-alpha-D-glucuronate + 2-Oxoglutarate (R10141, EC 2.6.1.98). Catalysed by UDP-2-acetamido-2-deoxy-ribo-hexuluronate aminotransferase: CBLAS_0713.
(4) UDP-2-acetamido-3-amino-2,3-dideoxy-alpha-D-glucuronate <=> UDP-2,3-diacetamido-2,3-dideoxy-alpha-D-glucuronate. Acetyl-CoA + UDP-2-acetamido-3-amino-2,3-dideoxy-alpha-D-glucuronate <=> CoA + UDP-2,3-diacetamido-2,3-dideoxy-alpha-D-glucuronate (R10100, EC 2.3.1.201). Catalysed by UDP-2-acetamido-3-amino-2,3-dideoxy-glucuronate N-acetyltransferase: CBLAS_0712.
(5) UDP-2,3-diacetamido-2,3-dideoxy-alpha-D-glucuronate <=> UDP-2,3-diacetamido-2,3-dideoxy-alpha-D-mannuronate (R09600, EC 5.1.3.23). Catalysed by UDP-GlcNAc3NAcA epimerase: CBLAS_0721.

Adenine ribonucleotide biosynthesis, IMP => ADP,ATP (module M00049, complete in this genome)
(1) IMP <=> N6-(1,2-Dicarboxyethyl)-AMP. GTP + IMP + L-Aspartate <=> GDP + Orthophosphate + N6-(1,2-Dicarboxyethyl)-AMP (R01135, EC 6.3.4.4). Catalysed by adenylosuccinate synthase: purA (CBLAS_1573).
(2) N6-(1,2-Dicarboxyethyl)-AMP <=> AMP. N6-(1,2-Dicarboxyethyl)-AMP <=> Fumarate + AMP (R01083, EC 4.3.2.2). Catalysed by adenylosuccinate lyase: purB (CBLAS_0053).
(3) AMP <=> ADP. ATP + AMP <=> 2 ADP (R00127, EC 2.7.4.3). Catalysed by adenylate kinase: adk (CBLAS_1269).
(4) ADP <=> ATP. ATP + NDP <=> ADP + Nucleoside triphosphate (R00331, EC 2.7.4.6). Catalysed by nucleoside-diphosphate kinase: ndk.

CMP-KDO biosynthesis, ribulose-5P => CMP-KDO (module M00063, complete in this genome)
(1) D-Ribulose 5-phosphate <=> D-Arabinose 5-phosphate. D-Arabinose 5-phosphate <=> D-Ribulose 5-phosphate (R01530, EC 5.3.1.13). Catalysed by arabinose-5-phosphate isomerase: kpsF (CBLAS_0060).
(2) D-Arabinose 5-phosphate <=> 3-Deoxy-D-manno-octulosonate 8-phosphate. 3-Deoxy-D-manno-octulosonate 8-phosphate + Orthophosphate <=> Phosphoenolpyruvate + D-Arabinose 5-phosphate + H2O (R03254, EC 2.5.1.55). Catalysed by 2-dehydro-3-deoxyphosphooctonate aldolase (KDO 8-P synthase): kdsA (CBLAS_0345).
(3) 3-Deoxy-D-manno-octulosonate 8-phosphate <=> 3-Deoxy-D-manno-octulosonate. 3-Deoxy-D-manno-octulosonate 8-phosphate + H2O <=> 3-Deoxy-D-manno-octulosonate + Orthophosphate (R03350, EC 3.1.3.45). Catalysed by 3-deoxy-D-manno-octulosonate 8-phosphate phosphatase (KDO 8-P phosphatase): kdsC (CBLAS_1261).
(4) 3-Deoxy-D-manno-octulosonate <=> CMP-3-deoxy-D-manno-octulosonate. CTP + 3-Deoxy-D-manno-octulosonate <=> Diphosphate + CMP-3-deoxy-D-manno-octulosonate (R03351, EC 2.7.7.38). Catalysed by 3-deoxy-manno-octulosonate cytidylyltransferase (CMP-KDO synthetase): kdsB (CBLAS_0678).

Leucine biosynthesis, 2-oxoisovalerate => 2-oxoisocaproate (module M00432, complete in this genome)
(1) 3-Methyl-2-oxobutanoic acid + Acetyl-CoA <=> alpha-Isopropylmalate. alpha-Isopropylmalate + CoA <=> Acetyl-CoA + 3-Methyl-2-oxobutanoic acid + H2O (R01213, EC 2.3.3.13). Catalysed by 2-isopropylmalate synthase: leuA (CBLAS_0337).
(2) alpha-Isopropylmalate => (2R,3S)-3-Isopropylmalate. alpha-Isopropylmalate <=> 2-Isopropylmaleate + H2O (R03968, EC 4.2.1.33). Catalysed by 3-isopropylmalate/(R)-2-methylmalate dehydratase large subunit: leuC (CBLAS_1705); 3-isopropylmalate/(R)-2-methylmalate dehydratase small subunit: leuD (CBLAS_0697). Then: (2R,3S)-3-Isopropylmalate <=> 2-Isopropylmaleate + H2O (R04001, EC 4.2.1.33). Catalysed by 3-isopropylmalate/(R)-2-methylmalate dehydratase large subunit: leuC; 3-isopropylmalate/(R)-2-methylmalate dehydratase small subunit: leuD.
(3) (2R,3S)-3-Isopropylmalate <=> 4-Methyl-2-oxopentanoate. (2R,3S)-3-Isopropylmalate + NAD+ <=> (2S)-2-Isopropyl-3-oxosuccinate + NADH + H+ (R04426, EC 1.1.1.85). Catalysed by 3-isopropylmalate dehydrogenase: leuB (CBLAS_0698). Then: 4-Methyl-2-oxopentanoate + CO2 <=> (2S)-2-Isopropyl-3-oxosuccinate (R01652). Non-enzymatic.

Fatty acid biosynthesis, initiation (module M00082, complete in this genome)
(1) Acetyl-CoA <=> Malonyl-CoA. ATP + Acetyl-CoA + HCO3- <=> ADP + Orthophosphate + Malonyl-CoA (R00742, EC 6.4.1.2). Catalysed by acetyl-CoA carboxylase, biotin carboxylase subunit: accC (CBLAS_1659); acetyl-CoA carboxylase carboxyl transferase subunit alpha: accA (CBLAS_0276); acetyl-CoA carboxylase carboxyl transferase subunit beta: accD (CBLAS_1513); acetyl-CoA carboxylase biotin carboxyl carrier protein: accB (CBLAS_1660).
(2) Malonyl-CoA <=> Malonyl-[acyl-carrier protein]. Malonyl-CoA + Acyl-carrier protein <=> CoA + Malonyl-[acyl-carrier protein] (R01626, EC 2.3.1.39). Catalysed by [acyl-carrier-protein] S-malonyltransferase: fabD (CBLAS_1517).
(3) From the substrate of step 1: Acetyl-CoA <=> Acetyl-[acyl-carrier protein]. Reaction R01624. No gene is listed for this step.
